Membrane Lipid Metabolism in Escherichia coli str. K-12 substr. MG1655
Subsystem of fumarateanerobicNO3 (SBRG/MetPath), a genome-scale metabolic model of Escherichia coli str. K-12 substr. MG1655. It holds 41 reactions and 15 genes.

1. Acetyl-CoA acyltransferase (hexadecanoyl-CoA), (r) (ACACT8r)
   3-Oxooctadecanoyl-CoA + CoA ⇌ Acetyl-CoA + Palmitoyl-CoA (n-C16:0CoA)  (cytosol)
   Genes: fadI [b2342] or fadA [b3845]

2. Acetyl-CoA C-acetyltransferase (ACACT1r), EC 2.3.1.9
   2 Acetyl-CoA ⇌ Acetoacetyl-CoA + CoA  (cytosol)
   Genes: atoB [b2224] or fadI [b2342] or fadA [b3845]

3. 3-hydroxyacyl-CoA dehydrogenase (acetoacetyl-CoA) (HACD1), EC 1.1.1.35
   Acetoacetyl-CoA + H+ + NADH ⇌ (S)-3-Hydroxybutanoyl-CoA + NAD+  (cytosol)
   Genes: fadB [b3846] or fadJ [b2341]

4. 3-hydroxyacyl-CoA dehydratase (3-hydroxybutanoyl-CoA) (ECOAH1), EC 4.2.1.150, 4.2.1.17, 4.2.1.55
   (S)-3-Hydroxybutanoyl-CoA ⇌ Crotonoyl-CoA + H2O  (cytosol)
   Genes: fadB [b3846] or fadJ [b2341]

5. Acyl-CoA dehydrogenase (butanoyl-CoA) (ACOAD1f), EC 1.3.3.6, 1.3.8.1, 1.3.8.7
   Butanoyl-CoA + FAD ⇌ Crotonoyl-CoA + FADH2  (cytosol)
   Genes: fadE [b0221]

6. Acetyl-CoA C-acyltransferase (butanoyl-CoA) (r) (ACACT2r), EC 2.3.1.16, 2.3.1.9
   Acetyl-CoA + Butanoyl-CoA ⇌ 3-Oxohexanoyl-CoA + CoA  (cytosol)
   Genes: fadI [b2342] or fadA [b3845]

7. 3-hydroxyacyl-CoA dehydrogenase (3-oxohexanoyl-CoA) (HACD2), EC 1.1.1.211, 1.1.1.35
   3-Oxohexanoyl-CoA + H+ + NADH ⇌ (S)-3-Hydroxyhexanoyl-CoA + NAD+  (cytosol)
   Genes: fadB [b3846] or fadJ [b2341]

8. 3-hydroxyacyl-CoA dehydratase (3-hydroxyhexanoyl-CoA) (ECOAH2), EC 4.2.1.17, 4.2.1.74
   (S)-3-Hydroxyhexanoyl-CoA ⇌ H2O + Trans-Hex-2-enoyl-CoA  (cytosol)
   Genes: fadB [b3846] or fadJ [b2341]

9. Acyl-CoA dehydrogenase (hexanoyl-CoA) (ACOAD2f), EC 1.3.99.3
   FAD + Hexanoyl-CoA (n-C6:0CoA) ⇌ FADH2 + Trans-Hex-2-enoyl-CoA  (cytosol)
   Genes: fadE [b0221]

10. Acetyl-CoA C-acyltransferase (hexanoyl-CoA) (r) (ACACT3r), EC 2.3.1.9
   Acetyl-CoA + Hexanoyl-CoA (n-C6:0CoA) ⇌ 3-Oxooctanoyl-CoA + CoA  (cytosol)
   Genes: fadI [b2342] or fadA [b3845]

11. 3-hydroxyacyl-CoA dehydrogenase (3-oxooctanoyl-CoA) (HACD3), EC 1.1.1.211, 1.1.1.35
   3-Oxooctanoyl-CoA + H+ + NADH ⇌ (S)-3-Hydroxyoctanoyl-CoA + NAD+  (cytosol)
   Genes: fadB [b3846] or fadJ [b2341]

12. 3-hydroxyacyl-CoA dehydratase (3-hydroxyoctanoyl-CoA) (ECOAH3), EC 4.2.1.17, 4.2.1.74
   (S)-3-Hydroxyoctanoyl-CoA ⇌ H2O + Trans-Oct-2-enoyl-CoA  (cytosol)
   Genes: fadB [b3846] or fadJ [b2341]

13. Acyl-CoA dehydrogenase (octanoyl-CoA) (ACOAD3f), EC 1.3.3.6, 1.3.8.7, 1.3.8.8
   FAD + Octanoyl-CoA (n-C8:0CoA) ⇌ FADH2 + Trans-Oct-2-enoyl-CoA  (cytosol)
   Genes: fadE [b0221]

14. Acetyl-CoA C-acyltransferase (octanoyl-CoA) (r) (ACACT4r), EC 2.3.1.16, 2.3.1.9
   Acetyl-CoA + Octanoyl-CoA (n-C8:0CoA) ⇌ 3-Oxodecanoyl-CoA + CoA  (cytosol)
   Genes: fadI [b2342] or fadA [b3845]

15. 3-hydroxyacyl-CoA dehydrogenase (3-oxodecanoyl-CoA) (HACD4), EC 1.1.1.211, 1.1.1.35
   3-Oxodecanoyl-CoA + H+ + NADH ⇌ (S)-3-Hydroxydecanoyl-CoA + NAD+  (cytosol)
   Genes: fadB [b3846] or fadJ [b2341]

16. 3-hydroxyacyl-CoA dehydratase (3-hydroxydecanoyl-CoA) (ECOAH4), EC 4.2.1.17, 4.2.1.74
   (S)-3-Hydroxydecanoyl-CoA ⇌ Trans-Dec-2-enoyl-CoA + H2O  (cytosol)
   Genes: fadB [b3846] or fadJ [b2341]

17. Acyl-CoA dehydrogenase (decanoyl-CoA) (ACOAD4f), EC 1.3.99.3
   Decanoyl-CoA (n-C10:0CoA) + FAD ⇌ Trans-Dec-2-enoyl-CoA + FADH2  (cytosol)
   Genes: fadE [b0221]

18. Acetyl-CoA C-acyltransferase (decanoyl-CoA) (r) (ACACT5r), EC 2.3.1.9
   Acetyl-CoA + Decanoyl-CoA (n-C10:0CoA) ⇌ 3-Oxododecanoyl-CoA + CoA  (cytosol)
   Genes: fadI [b2342] or fadA [b3845]

19. 3-hydroxyacyl-CoA dehydrogenase (3-oxododecanoyl-CoA) (HACD5), EC 1.1.1.211, 1.1.1.35
   3-Oxododecanoyl-CoA + H+ + NADH ⇌ (S)-3-Hydroxydodecanoyl-CoA + NAD+  (cytosol)
   Genes: fadB [b3846] or fadJ [b2341]

20. 3-hydroxyacyl-CoA dehydratase (3-hydroxydodecanoyl-CoA) (ECOAH5), EC 4.2.1.17, 4.2.1.74
   (S)-3-Hydroxydodecanoyl-CoA ⇌ Trans-Dodec-2-enoyl-CoA + H2O  (cytosol)
   Genes: fadB [b3846] or fadJ [b2341]

21. Acyl-CoA dehydrogenase (dodecanoyl-CoA) (ACOAD5f), EC 1.3.3.6, 1.3.8.7, 1.3.8.8
   Dodecanoyl-CoA (n-C12:0CoA) + FAD ⇌ Trans-Dodec-2-enoyl-CoA + FADH2  (cytosol)
   Genes: fadE [b0221]

22. Acetyl-CoA C-acyltransferase (dodecanoyl-CoA) (r) (ACACT6r), EC 2.3.1.16, 2.3.1.9
   Acetyl-CoA + Dodecanoyl-CoA (n-C12:0CoA) ⇌ 3-Oxotetradecanoyl-CoA + CoA  (cytosol)
   Genes: fadI [b2342] or fadA [b3845]

23. 3-hydroxyacyl-CoA dehydrogenase (3-oxotetradecanoyl-CoA) (HACD6), EC 1.1.1.211, 1.1.1.35
   3-Oxotetradecanoyl-CoA + H+ + NADH ⇌ (S)-3-Hydroxytetradecanoyl-CoA + NAD+  (cytosol)
   Genes: fadB [b3846] or fadJ [b2341]

24. 3-hydroxyacyl-CoA dehydratase (3-hydroxytetradecanoyl-CoA) (ECOAH6), EC 4.2.1.17, 4.2.1.74
   (S)-3-Hydroxytetradecanoyl-CoA ⇌ H2O + Trans-Tetradec-2-enoyl-CoA  (cytosol)
   Genes: fadB [b3846] or fadJ [b2341]

25. Acyl-CoA dehydrogenase (tetradecanoyl-CoA) (ACOAD6f), EC 1.3.3.6, 1.3.8.7, 1.3.8.8
   FAD + Tetradecanoyl-CoA (n-C14:0CoA) ⇌ FADH2 + Trans-Tetradec-2-enoyl-CoA  (cytosol)
   Genes: fadE [b0221]

26. 3-cis-2-trans-enoyl-CoA isomerase (CTECOAI6), EC 5.3.3.8
   Tetradecenoyl-CoA (n-C14:1CoA) ⇌ Trans-Tetradec-2-enoyl-CoA  (cytosol)
   Genes: fadB [b3846]

27. Acetyl-CoA C-acyltransferase (tetradecanoyl-CoA) (r) (ACACT7r), EC 2.3.1.155, 2.3.1.16, 2.3.1.9
   Acetyl-CoA + Tetradecanoyl-CoA (n-C14:0CoA) ⇌ 3-Oxohexadecanoyl-CoA + CoA  (cytosol)
   Genes: fadI [b2342] or fadA [b3845]

28. 3-hydroxyacyl-CoA dehydrogenase (3-oxohexadecanoyl-CoA) (HACD7), EC 1.1.1.211, 1.1.1.35
   3-Oxohexadecanoyl-CoA + H+ + NADH ⇌ (S)-3-Hydroxyhexadecanoyl-CoA + NAD+  (cytosol)
   Genes: fadB [b3846] or fadJ [b2341]

29. 3-hydroxyacyl-CoA dehydratase (3-hydroxyhexadecanoyl-CoA) (ECOAH7), EC 4.2.1.17, 4.2.1.74
   (S)-3-Hydroxyhexadecanoyl-CoA ⇌ H2O + Trans-Hexadec-2-enoyl-CoA  (cytosol)
   Genes: fadB [b3846] or fadJ [b2341]

30. Acyl-CoA dehydrogenase (hexadecanoyl-CoA) (ACOAD7f), EC 1.3.3.6, 1.3.8.7, 1.3.8.8
   FAD + Palmitoyl-CoA (n-C16:0CoA) ⇌ FADH2 + Trans-Hexadec-2-enoyl-CoA  (cytosol)
   Genes: fadE [b0221]

31. 3-cis-2-trans-enoyl-CoA isomerase (CTECOAI7), EC 5.3.3.8
   Hexadecenoyl-CoA (n-C16:1CoA) ⇌ Trans-Hexadec-2-enoyl-CoA  (cytosol)
   Genes: fadB [b3846]

32. Acetyl-CoA carboxylase (ACCOAC), EC 6.4.1.2
   Acetyl-CoA + ATP + Bicarbonate → ADP + H+ + Malonyl-CoA + Phosphate  (cytosol)
   Genes: accA [b0185] and accD [b2316] and accB [b3255] and accC [b3256]

33. Malonyl-CoA-ACP transacylase (MCOATA), EC 2.3.1.-, 2.3.1.0, 2.3.1.39
   Acyl carrier protein + Malonyl-CoA ⇌ CoA + Malonyl-[acyl-carrier protein]  (cytosol)
   Genes: acpP [b1094] and fabD [b1092]

34. Beta-ketoacyl-ACP synthase (KAS14), EC 2.3.1.-, 2.3.1.179, 2.3.1.180
   Acetyl-ACP + H+ + Malonyl-[acyl-carrier protein] → Acyl carrier protein + Acetoacetyl-ACP + CO2  (cytosol)
   Genes: fabB [b2323] or fabF [b1095]

35. Acetyl-CoA ACP transacylase (ACOATA), EC 2.3.1.-, 2.3.1.179, 2.3.1.180
   Acyl carrier protein + Acetyl-CoA ⇌ Acetyl-ACP + CoA  (cytosol)
   Genes: acpP [b1094] and fabH [b1091]

36. Beta-ketoacyl-ACP synthase (2) (KAS15), EC 2.3.1.180
   Acetyl-CoA + H+ + Malonyl-[acyl-carrier protein] → Acetoacetyl-ACP + CO2 + CoA  (cytosol)
   Genes: fabH [b1091]

37. Malonyl-ACP decarboxylase (MACPD), EC 2.3.1, 4.1.1.87
   H+ + Malonyl-[acyl-carrier protein] → Acetyl-ACP + CO2  (cytosol)
   Genes: fabB [b2323]

38. Acyl-CoA dehydrogenase (octadecanoyl-CoA) (ACOAD8f)
   FAD + Stearoyl-CoA (n-C18:0CoA) ⇌ FADH2 + Trans-Octadec-2-enoyl-CoA  (cytosol)
   Genes: fadE [b0221]

39. 3-cis-2-trans-enoyl-CoA isomerase (CTECOAI8), EC 5.3.3.8
   Octadecenoyl-CoA (n-C18:1CoA) ⇌ Trans-Octadec-2-enoyl-CoA  (cytosol)
   Genes: fadB [b3846]

40. 3-hydroxyacyl-CoA dehydratase (3-hydroxyoctadecanoyl-CoA) (ECOAH8), EC 4.2.1.134, 4.2.1.17
   (S)-3-Hydroxyoctadecanoyl-CoA ⇌ H2O + Trans-Octadec-2-enoyl-CoA  (cytosol)
   Genes: fadB [b3846] or fadJ [b2341]

41. 3-hydroxyacyl-CoA dehydrogenase (3-oxooctadecanoyl-CoA), peroxisomal (HACD8), EC 1.1.1.35
   3-Oxooctadecanoyl-CoA + H+ + NADH ⇌ (S)-3-Hydroxyoctadecanoyl-CoA + NAD+  (cytosol)
   Genes: fadB [b3846] or fadJ [b2341]

Genes: atoB, fadI, fadA, accA, accD, accB, accC, fadE, acpP, fabH, fadB, fadJ, fabB, fabF, fabD